Leptolyngbya_sp.O-77 (paromita98/RECONSTRUCTION-OF-GENOME-SCALE-METABOLIC-MODEL): adenosine deoxyribonucleotides de novo biosynthesis
Organism: an organism or community that the file does not name
12 reactions and 1 gene.

1. ATP:2'-deoxy-5-hydroxymethylcytidine-5'-diphosphate phosphotransferase, EC 2.7.4.6
   ATP + 2'-Deoxy-5-hydroxymethylcytidine-5'-diphosphate <=> ADP + 2'-Deoxy-5-hydroxymethylcytidine-5'-triphosphate  (cytosol)
   Genes: NZ_AP017367_1_3969967_3969521
   KEGG R00139; MetaNetX MNXR106405

2. ATP:UDP phosphotransferase, EC 2.7.4.6
   ATP + UDP <=> ADP + UTP  (cytosol)
   Genes: NZ_AP017367_1_3969967_3969521
   KEGG R00156; MetaNetX MNXR101935

3. ATP:GDP phosphotransferase, EC 2.7.4.6
   ATP + GDP <=> ADP + GTP  (cytosol)
   Genes: NZ_AP017367_1_3969967_3969521
   KEGG R00330; MetaNetX MNXR96119

4. ATP:nucleoside-diphosphate phosphotransferase, EC 2.7.4.6
   ATP + NDP <=> ADP + NTP  (cytosol)
   Genes: NZ_AP017367_1_3969967_3969521
   KEGG R00331; MetaNetX MNXR106478

5. ATP:CDP phosphotransferase, EC 2.7.4.6
   ATP + CDP <=> ADP + CTP  (cytosol)
   Genes: NZ_AP017367_1_3969967_3969521
   KEGG R00570; MetaNetX MNXR101936

6. ATP:IDP phosphotransferase, EC 2.7.4.6
   ATP + IDP <=> ADP + ITP  (cytosol)
   Genes: NZ_AP017367_1_3969967_3969521
   KEGG R00722; MetaNetX MNXR101941

7. ATP:dADP phosphotransferase, EC 2.7.4.6
   ATP + dADP <=> ADP + dATP  (cytosol)
   Genes: NZ_AP017367_1_3969967_3969521
   KEGG R01137; MetaNetX MNXR101940

8. ATP:dGDP phosphotransferase, EC 2.7.4.6
   ATP + dGDP <=> ADP + dGTP  (cytosol)
   Genes: NZ_AP017367_1_3969967_3969521
   KEGG R01857; MetaNetX MNXR96118

9. ATP:dTDP phosphotransferase, EC 2.7.4.6
   ATP + dTDP <=> ADP + TTP  (cytosol)
   Genes: NZ_AP017367_1_3969967_3969521
   KEGG R02093; MetaNetX MNXR101937

10. ATP:dCDP phosphotransferase, EC 2.7.4.6
   ATP + dCDP <=> ADP + dCTP  (cytosol)
   Genes: NZ_AP017367_1_3969967_3969521
   KEGG R02326; MetaNetX MNXR101939

11. ATP:dUDP phosphotransferase, EC 2.7.4.6
   ATP + dUDP <=> ADP + dUTP  (cytosol)
   Genes: NZ_AP017367_1_3969967_3969521
   KEGG R02331; MetaNetX MNXR101938

12. ATP:dIDP phosphotransferase, EC 2.7.4.6
   ATP + dIDP <=> ADP + dITP  (cytosol)
   Genes: NZ_AP017367_1_3969967_3969521
   KEGG R03530; MetaNetX MNXR101934